Glutathione metabolism in Anaerostipes caccae (metagenomic species pangenome msp_0200)
Subsystem of Gut microbiome atlas model msp_0200, a genome-scale metabolic model of Anaerostipes caccae (metagenomic species pangenome msp_0200). It holds 6 reactions.
The model file names no subsystems; reactions are grouped by the subsystem or pathway that their identifiers have in BiGG, VMH, KEGG or MetaCyc, so a group may be only a fragment of its pathway.

1. glutathione:NADP+ oxidoreductase (rxn00086), EC 1.6.4.2, 1.8.1.7
   NADPH + H+ + Oxidized glutathione => NADP + 2 GSH  (cytosol)

2. glutathione hydralase (periplasmic) (rxn00350), EC 2.3.2.2, 3.4.11.4
   H2O + GSH <=> L-Glutamate + Cys-Gly  (cytosol)

3. membrane alanyl aminopeptidase (rxn00650), EC 3.4.11.2, 3.4.11.1, 3.4.11.23, 3.4.13.3
   H2O + Cys-Gly <=> Glycine + L-Cysteine  (cytosol)

4. Isocitrate:NADP+ oxidoreductase (decarboxylating) (rxn00198), EC 1.1.1.42
   NADP + Isocitrate => NADPH + CO2 + 2-Oxoglutarate  (cytosol)

5. 2'-deoxyribonucleoside-diphosphate:tryparedoxin-disulfide (rxn12053), EC 1.17.4.1
   H2O + 2'-Deoxyribonucleoside diphosphate + Tryparedoxin disulfide => 2 H+ + Ribonucleoside diphosphate + Tryparedoxin  (cytosol)

6. 2'-deoxyribonucleoside-diphosphate:trypanothione-disulfide (rxn12054), EC 1.17.4.1
   TSH + Ribonucleoside diphosphate => H2O + TSST + 2'-Deoxyribonucleoside diphosphate  (cytosol)